Teichoic and Lipoteichoic Acids Biosynthesis in an organism or community that the file does not name
Subsystem of 2016_01_12_model (marichards/methanococcus), a genome-scale metabolic model of an organism or community that the file does not name. It holds 10 reactions and 1 gene.

- Myristoyllipoteichoic acid (n=24), linked, unsubstituted + 24 UDP-N-acetylglucosamine <-> 24 UDP + Myristoyllipoteichoic acid (n=24), linked, N-acetyl-D-glucosamine in the cytosol. myristoyl-lipoteichoic acid synthesis (n=24), linked, N-acetylglucosamine substituted (EC 2.7.8.-), encoded by mmp1423.
- 24 UDP-N-acetylglucosamine + Anteisoheptadecanoyllipoteichoic acid (n=24), linked, unsubstituted <-> 24 UDP + Anteisoheptadecanoyllipoteichoic acid (n=24), linked, N-acetyl-D-glucosamine in the cytosol. anteisoheptadecanoyl-lipoteichoic acid synthesis (n=24), linked, N-acetylglucosamine substituted (EC 2.7.8.-), encoded by mmp1423.
- 24 UDP-N-acetylglucosamine + Isohexadecanoyllipoteichoic acid (n=24), linked, unsubstituted <-> 24 UDP + Isohexadecanoyllipoteichoic acid (n=24), linked, N-acetyl-D-glucosamine in the cytosol. isohexadecanoyl-lipoteichoic acid synthesis (n=24), linked, N-acetylglucosamine substituted (EC 2.7.8.-), encoded by mmp1423.
- 24 UDP-N-acetylglucosamine + Stearoyllipoteichoic acid (n=24), linked, unsubstituted <-> 24 UDP + Stearoyllipoteichoic acid (n=24), linked, N-acetyl-D-glucosamine in the cytosol. stearoyl-lipoteichoic acid synthesis (n=24), linked, N-acetylglucosamine substituted (EC 2.7.8.-), encoded by mmp1423.
- 24 UDP-N-acetylglucosamine + Palmitoyllipoteichoic acid (n=24), linked, unsubstituted <-> 24 UDP + Palmitoyllipoteichoic acid (n=24), linked, N-acetyl-D-glucosamine in the cytosol. palmitoyl-lipoteichoic acid synthesis (n=24), linked, N-acetylglucosamine substituted (EC 2.7.8.-), encoded by mmp1423.
- 24 UDP-N-acetylglucosamine + Isotetradecanoyllipoteichoic acid (n=24), linked, unsubstituted <-> 24 UDP + Isotetradecanoyllipoteichoic acid (n=24), linked, N-acetyl-D-glucosamine in the cytosol. isotetradecanoyl-lipoteichoic acid synthesis (n=24), linked, N-acetylglucosamine substituted (EC 2.7.8.-), encoded by mmp1423.
- 24 UDP-N-acetylglucosamine + Isoheptadecanoyllipoteichoic acid (n=24), linked, unsubstituted <-> 24 UDP + Isoheptadecanoyllipoteichoic acid (n=24), linked, N-acetyl-D-glucosamine in the cytosol. isoheptadecanoyl-lipoteichoic acid synthesis (n=24), linked, N-acetylglucosamine substituted (EC 2.7.8.-), encoded by mmp1423.
- 24 UDP-N-acetylglucosamine + Anteisopentadecanoyllipoteichoic acid (n=24), linked, unsubstituted <-> 24 UDP + Anteisopentadecanoyllipoteichoic acid (n=24), linked, N-acetyl-D-glucosamine in the cytosol. anteisopentadecanoyl-lipoteichoic acid synthesis (n=24), linked, N-acetylglucosamine substituted (EC 2.7.8.-), encoded by mmp1423.
- UDP-N-acetylglucosamine + Undecaprenylphosphate <-> UMP + Undecaprenyl diphospho N-acetyl-glucosamine in the cytosol. UDP-N-acetylglucosamine:undecaprenylphosphate N-acetylglucosamine -1-phosphate transferase (EC 2.7.8.33), encoded by mmp1423.
- 24 UDP-N-acetylglucosamine + Isopentadecanoyllipoteichoic acid (n=24), linked, unsubstituted <-> 24 UDP + Isopentadecanoyllipoteichoic acid (n=24), linked, N-acetyl-D-glucosamine in the cytosol. isopentadecanoyl-lipoteichoic acid synthesis (n=24), linked, N-acetylglucosamine substituted (EC 2.7.8.-), encoded by mmp1423.